blankName (saracardoso/Metabolic_Models): Glucocorticoid biosynthesis
Organism: Homo sapiens
11 reactions and 8 genes.

- NAD+ + pregnenolone => H+ + NADH + pregn-5-ene-3,20-dione in the cytosol. MAR01979 (EC 1.1.1.145), encoded by HSD3B1 or HSD3B2. PMID 2243100, 2770297, 1944309, 12832414. Closed in the default model.
- pregn-5-ene-3,20-dione => progesterone in the cytosol. MAR01980 (EC 5.3.3.1), encoded by HSD3B1 or HSD3B2. PMID 2243100, 2770297, 1944309, 12832414. Closed in the default model.
- H+ + NADPH + O2 + progesterone => 17alpha-hydroxyprogesterone + H2O + NADP+ in the cytosol. MAR01981 (EC 1.14.99.9), encoded by CYP17A1. PMID 10406467.
- 17alpha-hydroxyprogesterone + NADPH + O2 => 4-androstene-3,17-dione + acetate + H2O + NADP+ in the cytosol. MAR01985 (EC 1.14.99.-), encoded by CYP17A1 or BCO2. PMID 7578007, 10049998, 10049998, 7578007.
- 17alpha-hydroxyprogesterone + H+ + NADPH + O2 => 11-deoxycortisol + H2O + NADP+ in the cytosol. MAR01988 (EC 1.14.99.10), encoded by CYP21A2. PMID 3487786, 3038528.
- 17alpha-hydroxyprogesterone + NADPH + O2 => 4-androstene-3,17-dione + acetate + H2O + NADP+ in the endoplasmic reticulum. MAR01987 (EC 1.14.99.-), encoded by CYP17A1 or BCO2. PMID 7578007, 10049998, 10049998, 7578007. Closed in the default model.
- 11-deoxycortisol + H+ + NADPH + O2 => cortisol + H2O + NADP+ in the mitochondria. MAR01995 (EC 1.14.15.4), encoded by CYP11B1 or CYP11B2. PMID 2592361, 1741400, 9536209. Closed in the default model.
- cortisol + H+ + 2 NADPH + O2 => 11beta-hydroxyandrost-4-ene-3,17-dione + acetate + 2 H2O + 2 NADP+ in the mitochondria. MAR02000 (EC 1.14.15.4, 1.14.99.-), encoded by CYP17A1 or CYP11B1 or CYP11B2 or BCO2. PMID 10049998.
- cortisol + NADP+ => cortisone + H+ + NADPH in the cytosol. MAR01996 (EC 1.1.1.146), encoded by HSD11B1. PMID 1885595.
- cortisol + H+ + 2 NADPH + O2 => 11beta-hydroxyandrost-4-ene-3,17-dione + acetate + 2 H2O + 2 NADP+ in the cytosol. MAR01999 (EC 1.14.15.4, 1.14.99.9), encoded by CYP17A1 or CYP11B1 or CYP11B2 or BCO2. PMID 10049998.
- cortisol + H+ + 2 NADPH + O2 => 11beta-hydroxyandrost-4-ene-3,17-dione + acetate + 2 H2O + 2 NADP+ in the endoplasmic reticulum. MAR02001 (EC 1.14.15.4, 1.14.99.-), encoded by CYP17A1 or CYP11B1 or CYP11B2 or BCO2. PMID 10049998. Closed in the default model.